# Pentose phosphate pathway - Thermus thermophilus HB8
KEGG pathway ttj00030
Organism: Thermus thermophilus HB8 (Prokaryotes > Bacteria > Deinococcota > Thermus)
The steps and any description are KEGG's general ones. This genome's genes are matched to them by orthology.
Class: Metabolism > Carbohydrate metabolism

Pentose phosphate pathway, non-oxidative phase, fructose-6P => ribose-5P (module M00007, complete in this genome)
Step 1: D-Fructose 6-phosphate + D-Glyceraldehyde 3-phosphate <=> D-Erythrose 4-phosphate + D-Xylulose 5-phosphate (R01067, EC 2.2.1.1). Catalysed by transketolase: TTHA0108.
Step 2: D-Erythrose 4-phosphate + D-Fructose 6-phosphate <=> Sedoheptulose 7-phosphate + D-Glyceraldehyde 3-phosphate. Sedoheptulose 7-phosphate + D-Glyceraldehyde 3-phosphate <=> D-Erythrose 4-phosphate + D-Fructose 6-phosphate (R08575, EC 2.2.1.2). Catalysed by transaldolase: TTHA1066.
Step 3: Sedoheptulose 7-phosphate + D-Glyceraldehyde 3-phosphate <=> D-Ribose 5-phosphate + D-Xylulose 5-phosphate (R01641, EC 2.2.1.1). Catalysed by transketolase: TTHA0108.
Step 4: D-Xylulose 5-phosphate <=> D-Ribulose 5-phosphate. D-Ribulose 5-phosphate <=> D-Xylulose 5-phosphate (R01529, EC 5.1.3.1). Catalysed by ribulose-phosphate 3-epimerase: TTHA0106.
Step 5: D-Ribulose 5-phosphate <=> D-Ribose 5-phosphate. D-Ribose 5-phosphate <=> D-Ribulose 5-phosphate (R01056, EC 5.3.1.6). Catalysed by ribose 5-phosphate isomerase A: TTHA1299.

Pentose phosphate pathway (Pentose phosphate cycle) (module M00004, partly present)
Step 1: beta-D-Glucose 6-phosphate => D-Glucono-1,5-lactone 6-phosphate. Reaction R02736 or R10907. No gene is listed for this step.
Step 2: D-Glucono-1,5-lactone 6-phosphate => 6-Phospho-D-gluconate. Reaction R02035. No gene is listed for this step.
Step 3: 6-Phospho-D-gluconate => D-Ribulose 5-phosphate. Reaction R01528 or R10221. No gene is listed for this step.
Step 4: D-Ribulose 5-phosphate <=> D-Xylulose 5-phosphate. Reaction R01529 (TTHA0106), as in step 4 of module M00007.
Step 5: From the product of step 3: D-Ribulose 5-phosphate <=> D-Ribose 5-phosphate. Reaction R01056 (TTHA1299), as in step 5 of module M00007.
Step 6: D-Ribose 5-phosphate + D-Xylulose 5-phosphate <=> Sedoheptulose 7-phosphate + D-Glyceraldehyde 3-phosphate. Reaction R01641 (TTHA0108), as in step 3 of module M00007.
Step 7: Sedoheptulose 7-phosphate + D-Glyceraldehyde 3-phosphate <=> D-Erythrose 4-phosphate + D-Fructose 6-phosphate. Reaction R08575 (TTHA1066), as in step 2 of module M00007.
Step 8: D-Erythrose 4-phosphate + D-Xylulose 5-phosphate <=> D-Fructose 6-phosphate + D-Glyceraldehyde 3-phosphate. Reaction R01067 (TTHA0108), as in step 1 of module M00007.
Step 9: D-Fructose 6-phosphate <=> alpha-D-Glucose 6-phosphate. alpha-D-Glucose 6-phosphate <=> D-Fructose 6-phosphate (R13199, EC 5.3.1.9). Catalysed by glucose-6-phosphate isomerase: TTHA0277.
Step 10: alpha-D-Glucose 6-phosphate <=> beta-D-Glucose 6-phosphate (R02739, EC 5.3.1.9). Catalysed by glucose-6-phosphate isomerase: TTHA0277.

Formaldehyde assimilation, ribulose monophosphate pathway (module M00345, partly present)
Step 1: D-Ribulose 5-phosphate + Formaldehyde <=> D-arabino-Hex-3-ulose 6-phosphate. Reaction R05338. No gene is listed for this step.
Step 2: D-arabino-Hex-3-ulose 6-phosphate <=> D-Fructose 6-phosphate. Reaction R05339. No gene is listed for this step.
Step 3: D-Fructose 6-phosphate => D-Fructose 1,6-bisphosphate. ATP + D-Fructose 6-phosphate <=> ADP + D-Fructose 1,6-bisphosphate (R00756, EC 2.7.1.11). Catalysed by 6-phosphofructokinase 1: TTHA1962.
Step 4: D-Fructose 1,6-bisphosphate <=> D-Glyceraldehyde 3-phosphate. D-Fructose 1,6-bisphosphate <=> Glycerone phosphate + D-Glyceraldehyde 3-phosphate (R01068, EC 4.1.2.13). Catalysed by fructose 1,6-bisphosphate aldolase/phosphatase: TTHA0980; fructose-bisphosphate aldolase, class II: TTHA1773.

Further reactions
- 2-Dehydro-3-deoxy-6-phospho-D-gluconate <=> D-Glyceraldehyde 3-phosphate + Pyruvate (R05605, EC 4.1.2.14). Catalysed by 2-dehydro-3-deoxyphosphogluconate aldolase / (4S)-4-hydroxy-2-oxoglutarate aldolase: TTHB072.
- D-Ribose 5-phosphate <=> 5-Phospho-alpha-D-ribose 1-diphosphate. ATP + D-Ribose 5-phosphate <=> AMP + 5-Phospho-alpha-D-ribose 1-diphosphate (R01049, EC 2.7.6.1). Catalysed by ribose-phosphate pyrophosphokinase: TTHA1549, TTHA1637.
- D-Glyceraldehyde => D-Glycerate. D-Glyceraldehyde + H2O + Oxidized ferredoxin <=> D-Glycerate + H+ + Reduced ferredoxin (R08571, EC 1.2.7.5). Catalysed by aldehyde:ferredoxin oxidoreductase: TTHA0152, TTHA0380.
- 2-Dehydro-3-deoxy-D-gluconate => 2-Dehydro-3-deoxy-6-phospho-D-gluconate. ATP + 2-Dehydro-3-deoxy-D-gluconate <=> ADP + 2-Dehydro-3-deoxy-6-phospho-D-gluconate (R01541, EC 2.7.1.45). Catalysed by 2-dehydro-3-deoxygluconokinase: TTHB079.
- D-Fructose 1,6-bisphosphate => D-Fructose 6-phosphate. D-Fructose 1,6-bisphosphate + H2O <=> D-Fructose 6-phosphate + Orthophosphate (R00762, EC 3.1.3.11). Catalysed by fructose 1,6-bisphosphate aldolase/phosphatase: TTHA0980; fructose-1,6-bisphosphatase II: TTHA1446.
- alpha-D-Glucose 6-phosphate <=> beta-D-Fructose 6-phosphate (R02740, EC 5.3.1.9). Catalysed by glucose-6-phosphate isomerase: TTHA0277.
- D-Glycerate => 2-Phospho-D-glycerate. D-Glycerate + ATP <=> 2-Phospho-D-glycerate + ADP (R08572, EC 2.7.1.165). Catalysed by glycerate 2-kinase: TTHA0500.
- D-Ribose <=> D-Ribose 5-phosphate. ATP + D-Ribose <=> ADP + D-Ribose 5-phosphate (R01051, EC 2.7.1.15). Catalysed by ribokinase: TTHA0431.
- alpha-D-Ribose 1-phosphate <=> D-Ribose 5-phosphate (R01057, EC 5.4.2.2, 5.4.2.7). Catalysed by phosphoglucomutase: TTHA0353; phosphopentomutase: TTHA0324.
- 2-Deoxy-D-ribose 1-phosphate <=> 2-Deoxy-D-ribose 5-phosphate (R02749, EC 5.4.2.7). Catalysed by phosphopentomutase: TTHA0324.
- 2-Deoxy-D-ribose 5-phosphate <=> D-Glyceraldehyde 3-phosphate. 2-Deoxy-D-ribose 5-phosphate <=> D-Glyceraldehyde 3-phosphate + Acetaldehyde (R01066, EC 4.1.2.4). Catalysed by deoxyribose-phosphate aldolase: TTHA1186.
- Deoxyribose <=> 2-Deoxy-D-ribose 5-phosphate. 2-Deoxy-D-ribose 5-phosphate + ADP <=> Deoxyribose + ATP (R02750, EC 2.7.1.15). Catalysed by ribokinase: TTHA0431.

Modules complete in this genome
- PRPP biosynthesis, ribose-5P => PRPP (M00005)
- Pentose phosphate pathway, non-oxidative phase, fructose-6P => ribose-5P (M00007)
